One subsystem of Path2Models BMID000000141001, a genome-scale metabolic model of Maribacter sp. (strain HTCC2170 / KCCM 42371): 26 reactions and 29 genes.
The model assigns no subsystems; reactions are grouped by the KEGG pathway of their KEGG reaction, so a group may be only a fragment of its pathway. Arrows are two-way because the pipeline did not curate directions.

reaction | equation | compartment | EC | gene rule | PMID
succinyl-CoA:acetoacetate CoA-transferase | acetoacetate + succinyl-CoA(5-) <-> acetoacetyl-CoA(4-) + succinate(2-) | intracellular | 2.8.3.5 | FB2170_05455 or FB2170_05465 | -
Acetyl-CoA:acetyl-CoA C-acetyltransferase | CoA + acetoacetyl-CoA(4-) <-> 2 acetyl-CoA(4-) | intracellular | 2.3.1.16, 2.3.1.9 | FB2170_15078 | -
(S)-3-hydroxy-3-methylglutaryl-CoA acetoacetate-lyase (acetyl-CoA-forming) | acetoacetate + acetyl-CoA(4-) <-> (3S)-3-hydroxy-3-methylglutaryl-CoA(5-) | intracellular | 4.1.3.4 | FB2170_00980 | -
(S)-3-Hydroxy-3-methylglutaryl-CoA hydro-lyase (trans-3-methylglutaconyl-CoA-forming) | H2O + 3-methylglutaconyl-CoA <-> (3S)-3-hydroxy-3-methylglutaryl-CoA(5-) | intracellular | 4.2.1.18 | FB2170_06445 | -
acetyl-CoA:propanoyl-CoA 2-C-acetyltransferase | CoA + 2-methylacetoacetyl-CoA(4-) <-> acetyl-CoA(4-) + propionyl-CoA(4-) | intracellular | 2.3.1.16, 2.3.1.9 | FB2170_13968 | -
Propanoyl-CoA:carbon-dioxide ligase (ADP-forming) | H(+) + (S)-methylmalonyl-CoA(5-) + ADP + phosphate <-> ATP + bicarbonate + propionyl-CoA(4-) | intracellular | 6.4.1.3 | FB2170_09711 | -
R07600 | H(+) + [Dihydrolipoyllysine-residue (2-methylpropanoyl)transferase] S-(2-methylpropanoyl)dihydrolipoyllysine + Thiamine diphosphate <-> 2-Methyl-1-hydroxypropyl-TPP + Enzyme N6-(lipoyl)lysine | intracellular | 1.2.4.4 | FB2170_11881 | -
R07599 | 2 H(+) + 3-methyl-2-oxobutanoate + Thiamine diphosphate <-> CO(2) + 2-Methyl-1-hydroxypropyl-TPP | intracellular | 1.2.4.4 | FB2170_11881 | -
R07603 | 2 H(+) + (S)-3-methyl-2-oxovalerate + Thiamine diphosphate <-> CO(2) + 2-Methyl-1-hydroxybutyl-TPP | intracellular | 1.2.4.4 | FB2170_11881 or FB2170_12491 or FB2170_15363 | -
R07604 | H(+) + [Dihydrolipoyllysine-residue (2-methylpropanoyl)transferase] S-(2-methylbutanoyl)dihydrolipoyllysine + Thiamine diphosphate <-> 2-Methyl-1-hydroxybutyl-TPP + Enzyme N6-(lipoyl)lysine | intracellular | 1.2.4.4 | FB2170_11881 or FB2170_12491 or FB2170_15363 | -
enzyme N6-(dihydrolipoyl)lysine:NAD+ oxidoreductase | H(+) + NADH(2-) + Enzyme N6-(lipoyl)lysine <-> dihydrolipoylprotein + NAD(+) | intracellular | 1.8.1.4 | FB2170_12491 or FB2170_15363 or FB2170_03270 or FB2170_03275 or FB2170_07969 or FB2170_07974 or FB2170_15976 or FB2170_11881 or FB2170_17251 or FB2170_17361 or FB2170_17366 | -
(S)-2-methylbutanoyl-CoA:enzyme N6-(dihydrolipoyl)lysine S-(2-methylbutanoyl)transferase | dihydrolipoylprotein + 2-methylbutanoyl-CoA <-> CoA + [Dihydrolipoyllysine-residue (2-methylpropanoyl)transferase] S-(2-methylbutanoyl)dihydrolipoyllysine | intracellular | 2.3.1.168 | FB2170_11881 or FB2170_12491 or FB2170_15363 | -
(S)-Methylmalonate semialdehyde:NAD+ oxidoreductase | H2O + NAD(+) + (S)-methylmalonate semialdehyde <-> 2 H(+) + NADH(2-) + methylmalonate(2-) | intracellular | 1.2.1.3 | FB2170_06810 or FB2170_12341 | -
L-leucine:NAD+ oxidoreductase (deaminating) | H(+) + NADH(2-) + NH4(+) + 4-methyl-2-oxopentanoate <-> L-leucine zwitterion + H2O + NAD(+) | intracellular | 1.4.1.9 | FB2170_01167 or FB2170_10369 | -
L-Leucine:2-oxoglutarate aminotransferase | 4-methyl-2-oxopentanoate + L-glutamate <-> L-leucine zwitterion + 2-oxoglutarate | intracellular | 2.6.1.42, 2.6.1.6, 2.6.1.67 | FB2170_01167 or FB2170_10369 or MetaCyc_GH3X_510_MONOMER | -
L-Valine:2-oxoglutarate aminotransferase | 3-methyl-2-oxobutanoate + L-glutamate <-> L-valine zwitterion + 2-oxoglutarate | intracellular | 2.6.1.42, 2.6.1.6 | FB2170_01167 or FB2170_10369 or MetaCyc_GH3X_510_MONOMER | -
L-Isoleucine:2-oxoglutarate aminotransferase | 2-oxoglutarate + L-isoleucine zwitterion <-> (S)-3-methyl-2-oxovalerate + L-glutamate | intracellular | 2.6.1.42, 2.6.1.67 | FB2170_01167 or FB2170_10369 or MetaCyc_GH3X_510_MONOMER | -
L-Isoleucine:oxygen oxidoreductase (deaminating) | H2O + L-isoleucine zwitterion + dioxygen <-> NH4(+) + hydrogen peroxide + (S)-3-methyl-2-oxovalerate | intracellular | 1.4.3.2 | FB2170_01167 or FB2170_10369 | -
L-Valine:NAD+ oxidoreductase(deaminating) | H(+) + NADH(2-) + NH4(+) + 3-methyl-2-oxobutanoate <-> L-valine zwitterion + H2O + NAD(+) | intracellular | 1.4.1.23, 1.4.1.9 | FB2170_01167 or FB2170_10369 | -
R07602 | H(+) + [Dihydrolipoyllysine-residue (2-methylpropanoyl)transferase] S-(3-methylbutanoyl)dihydrolipoyllysine + Thiamine diphosphate <-> 3-Methyl-1-hydroxybutyl-TPP + Enzyme N6-(lipoyl)lysine | intracellular | 1.2.4.4 | FB2170_11881 | -
R07601 | 2 H(+) + 4-methyl-2-oxopentanoate + Thiamine diphosphate <-> CO(2) + 3-Methyl-1-hydroxybutyl-TPP | intracellular | 1.2.4.4 | FB2170_11881 | -
(R)-Methylmalonyl-CoA CoA-carbonylmutase | succinyl-CoA(5-) <-> (R)-methylmalonyl-CoA(5-) | intracellular | 5.4.99.2 | FB2170_09636 or FB2170_09681 or FB2170_09686 | -
Methylmalonyl-CoA epimerase | (R)-methylmalonyl-CoA(5-) <-> (S)-methylmalonyl-CoA(5-) | intracellular | 5.1.99.1 | FB2170_09651 | -
2-methylpropanoyl-CoA:(acceptor) 2,3-oxidoreductase | AH2 + methacrylyl-CoA <-> isobutyryl-CoA + an oxidized electron acceptor | intracellular | 1.3.8.1, 1.3.8.7, 1.3.99.-, 1.3.99.12 | FB2170_14708 or FB2170_14718 | -
(S)-2-methylbutanoyl-CoA:acceptor 2,3-oxidoreductase | AH2 + 2-methylbut-2-enoyl-CoA <-> 2-methylbutanoyl-CoA + an oxidized electron acceptor | intracellular | 1.3.8.1, 1.3.8.7, 1.3.99.12, 1.3.99.2, 1.3.99.3 | FB2170_14708 or FB2170_14718 | -
3-methylbutanoyl-CoA:(acceptor) 2,3-oxidoreductase | H(+) + isovaleryl-CoA + FAD <-> H(+) + FADH2 + 3-methylbut-2-enoyl-CoA | intracellular | 1.3.8.4, 1.3.8.7, 1.3.99.10, 1.3.99.3 | FB2170_14708 | -

Subsystem: Valine, leucine and isoleucine degradation